A KEGG organism pathway
Organism: Tarenaya hassleriana (spider flower) (Eukaryotes > Plants > Eudicots > Caper family) (part 8 of 13)
The steps and any description are KEGG's general ones. This genome's genes are matched to them by orthology.

[Further reactions]
L-Arogenate <=> L-Tyrosine. L-Arogenate + NADP+ <=> L-Tyrosine + CO2 + NADPH + H+ (R00733, EC 1.3.1.78). Catalysed by arogenate dehydrogenase (NADP+), plant: 104808204, 104812465, 104815295, 104824345, 104826560.
alpha-D-Glucose 6-phosphate <=> D-Glucose 1-phosphate. D-Glucose 1-phosphate <=> alpha-D-Glucose 6-phosphate (R00959, EC 5.4.2.2). Catalysed by phosphoglucomutase: 104811497, 104822997.
Phosphatidyl-N-methylethanolamine <=> Phosphatidyl-N-dimethylethanolamine. S-Adenosyl-L-methionine + Phosphatidyl-N-methylethanolamine <=> S-Adenosyl-L-homocysteine + Phosphatidyl-N-dimethylethanolamine (R03424, EC 2.1.1.71). Catalysed by phosphatidyl-N-methylethanolamine N-methyltransferase: 104812409.
Phosphatidyl-N-dimethylethanolamine <=> Phosphatidylcholine. S-Adenosyl-L-methionine + Phosphatidyl-N-dimethylethanolamine <=> S-Adenosyl-L-homocysteine + Phosphatidylcholine (R01320, EC 2.1.1.71). Catalysed by phosphatidyl-N-methylethanolamine N-methyltransferase: 104812409.
L-Glutamate 5-semialdehyde <=> L-Glutamate. L-Glutamate 5-semialdehyde + NADP+ + H2O <=> L-Glutamate + NADPH + H+ (R13148, EC 1.2.1.88). Catalysed by 1-pyrroline-5-carboxylate dehydrogenase: 104821429.
N-Acetyl-D-glucosamine <=> N-Acetyl-D-glucosamine 6-phosphate. ATP + N-Acetyl-D-glucosamine <=> ADP + N-Acetyl-D-glucosamine 6-phosphate (R01201, EC 2.7.1.59). Catalysed by N-acetylglucosamine kinase: 104798598.
D-Mannose <=> D-Mannose 6-phosphate. ATP + D-Mannose <=> ADP + D-Mannose 6-phosphate (R01326, EC 2.7.1.1). Catalysed by hexokinase: 104804004, 104804544, 104811184, 104814575.
Lactosylceramide <=> Globotriaosylceramide. UDP-D-galactose + Lactosylceramide <=> UDP + Globotriaosylceramide (R05960, EC 2.4.1.228). Catalysed by lactosylceramide 4-alpha-galactosyltransferase: 104805842, 104806605, 104806606, 104807017, 104809572, 104816211.
UDP-glucuronate <=> UDP-D-galacturonate (R01385, EC 5.1.3.6). Catalysed by UDP-glucuronate 4-epimerase: 104801479, 104803522, 104804801, 104808695, 104813267, 104813858, 104814110, 104817244.
Hexadecanoic acid <=> Palmitoyl-CoA. ATP + Hexadecanoic acid + CoA <=> AMP + Palmitoyl-CoA + Diphosphate (R01280, EC 6.2.1.3). Catalysed by long-chain-fatty-acid---CoA ligase: 104800078, 104800195, 104802143, 104802761, 104803450, 104804788, 104808688, 104808839, 104809331, 104815039, 104818701.
Ubiquinone + NADH + H+ => Ubiquinol + NAD+. Ubiquinone + NADH + H+ + 4 H+ <=> Ubiquinol + NAD+ + 4 H+ (R11945, EC 7.1.1.2). Catalysed by NADH-ubiquinone oxidoreductase chain 1: 104820711; NADH dehydrogenase (ubiquinone) Fe-S protein 1: 104805635, 104822242; NADH dehydrogenase (ubiquinone) Fe-S protein 7: 104799172, 104811248; NADH dehydrogenase (ubiquinone) Fe-S protein 8: 104804724, 104815454; NADH dehydrogenase (ubiquinone) flavoprotein 1: 104818400, 104819362; NADH dehydrogenase (ubiquinone) flavoprotein 2: 104801256, 104825981; NAD(P)H-quinone oxidoreductase subunit 1: ndhA (32981826); NAD(P)H-quinone oxidoreductase subunit 2: ndhB (32981769), ndhB (32981816); NAD(P)H-quinone oxidoreductase subunit 3: ndhC (32981793); NAD(P)H-quinone oxidoreductase subunit 4: ndhD (32981746); NAD(P)H-quinone oxidoreductase subunit 4L: ndhE (32981744); NAD(P)H-quinone oxidoreductase subunit 5: ndhF (32981822); NAD(P)H-quinone oxidoreductase subunit 6: ndhG (32981743); NAD(P)H-quinone oxidoreductase subunit H: ndhH (32981742); NAD(P)H-quinone oxidoreductase subunit I: ndhI (32981825); NAD(P)H-quinone oxidoreductase subunit J: ndhJ (32981791); NAD(P)H-quinone oxidoreductase subunit K: ndhK (32981792).
Ubiquinone + Succinate <=> Ubiquinol + Fumarate (R13223, EC 1.3.5.1). Catalysed by succinate dehydrogenase (ubiquinone) flavoprotein subunit: 104819221, 104821278; succinate dehydrogenase (ubiquinone) iron-sulfur subunit: 104805354, 104819308, 104824570.
D-Ribose 5-phosphate <=> 5-Phospho-alpha-D-ribose 1-diphosphate. ATP + D-Ribose 5-phosphate <=> AMP + 5-Phospho-alpha-D-ribose 1-diphosphate (R01049, EC 2.7.6.1). Catalysed by ribose-phosphate pyrophosphokinase: 104807082, 104812752, 104817170.
(Glc)3 (GlcNAc)2 (Man)9 (PP-Dol)1 + Protein asparagine <=> Dolichyl diphosphate + (Glc)3 (GlcNAc)2 (Man)9 (Asn)1. Protein asparagine + G00008 <=> Dolichyl diphosphate + G00009 (R05976, EC 2.4.99.18). Catalysed by dolichyl-diphosphooligosaccharide---protein glycosyltransferase: 104799059, 104806772, 104811086, 104816087; dolichyl-diphosphooligosaccharide---protein glycosyltransferase subunit 1 (ribophorin I): 104811998, 104813744, 104824227, 104825232; dolichyl-diphosphooligosaccharide---protein glycosyltransferase subunit 2 (ribophorin II): 104806254, 104812416; dolichyl-diphosphooligosaccharide---protein glycosyltransferase subunit DAD1/OST2: 104798491, 104814414; dolichyl-diphosphooligosaccharide---protein glycosyltransferase subunit DDOST/WBP1: 104819216, 104826869.
ADP + Orthophosphate <=> ATP + H2O. ATP + H2O <=> ADP + Orthophosphate (R00086, EC 3.6.1.15, 3.6.1.5). Catalysed by apyrase: 104805162, 104824081; nucleoside-triphosphatase: 104826441; apyrase: 104802855, 104827259.
Plastoquinol + Oxidized plastocyanin => Plastoquinone + Reduced plastocyanin. Plastoquinol + 2 Oxidized plastocyanin + 2 H+ <=> Plastoquinone + 2 Reduced plastocyanin + 4 H+ (R03817, EC 7.1.1.6). Catalysed by cytochrome b6-f complex iron-sulfur subunit: 104801189.
Plastoquinone + H2O => Plastoquinol + Oxygen. 2 H2O + 2 Plastoquinone + 4 hn <=> Oxygen + 2 Plastoquinol (R09503, EC 1.10.3.9). Catalysed by photosystem II P680 reaction center D1 protein: psbA (32981844); photosystem II P680 reaction center D2 protein: psbD (32981838).
Reduced plastocyanin + Oxidized ferredoxin => Oxidized plastocyanin + Reduced ferredoxin. Reduced plastocyanin + Oxidized ferredoxin + hn <=> Oxidized plastocyanin + Reduced ferredoxin (R09542, EC 1.97.1.12). Catalysed by photosystem I P700 chlorophyll a apoprotein A1: psaA (32981788); photosystem I P700 chlorophyll a apoprotein A2: psaB (32981862); photosystem I iron-sulfur center: psaC (32981745).
D-Ribose 5-phosphate + D-Glyceraldehyde 3-phosphate + L-Glutamine <=> Pyridoxal phosphate. D-Ribose 5-phosphate + D-Glyceraldehyde 3-phosphate + L-Glutamine <=> Pyridoxal phosphate + L-Glutamate + 3 H2O + Orthophosphate (R10089, EC 4.3.3.6). Catalysed by pyridoxal 5'-phosphate synthase pdxS subunit: 104810521, 104816195, 104823297, 104827052; pyridoxal 5'-phosphate synthase pdxT subunit: 104814830.
L-Lysine <=> N6-(L-1,3-Dicarboxypropyl)-L-lysine. N6-(L-1,3-Dicarboxypropyl)-L-lysine + NADP+ + H2O <=> L-Lysine + 2-Oxoglutarate + NADPH + H+ (R00716, EC 1.5.1.8). Catalysed by alpha-aminoadipic semialdehyde synthase: 104804447.
N6-(L-1,3-Dicarboxypropyl)-L-lysine <=> L-2-Aminoadipate 6-semialdehyde. N6-(L-1,3-Dicarboxypropyl)-L-lysine + NAD+ + H2O <=> L-Glutamate + L-2-Aminoadipate 6-semialdehyde + NADH + H+ (R02313, EC 1.5.1.9). Catalysed by alpha-aminoadipic semialdehyde synthase: 104804447.
L-2-Aminoadipate 6-semialdehyde <=> L-2-Aminoadipate. L-2-Aminoadipate 6-semialdehyde + NAD+ + H2O <=> L-2-Aminoadipate + NADH + H+ (R03102, EC 1.2.1.31). Catalysed by aldehyde dehydrogenase family 7 member A1: 104815620.
L-2-Aminoadipate 6-semialdehyde <=> L-2-Aminoadipate. L-2-Aminoadipate 6-semialdehyde + NADP+ + H2O <=> L-2-Aminoadipate + NADPH + H+ (R03103, EC 1.2.1.31). Catalysed by aldehyde dehydrogenase family 7 member A1: 104815620.
2-Oxoadipate <=> Glutaryl-CoA. 2-Oxoadipate + CoA + NAD+ <=> Glutaryl-CoA + CO2 + NADH + H+ (R01933, EC 1.2.1.-). Catalysed by dihydrolipoyl dehydrogenase: 104818858, 104820298, 104820322, 104821792; 2-oxoglutarate dehydrogenase E2 component (dihydrolipoamide succinyltransferase): 104811617, 104813428, 104818702.
Malonyl-[acyl-carrier protein] + Hexadecanoyl-[acp] <=> 3-Oxostearoyl-[acp]. Hexadecanoyl-[acp] + Malonyl-[acyl-carrier protein] <=> 3-Oxostearoyl-[acp] + Acyl-carrier protein + CO2 (R07762, EC 2.3.1.179). Catalysed by 3-oxoacyl-[acyl-carrier-protein] synthase II: 104806123, 104808867, 104809050, 104812849, 104813853, 104824520.
3-Oxostearoyl-[acp] <=> (3R)-3-Hydroxyoctadecanoyl-[acyl-carrier protein]. 3-Oxostearoyl-[acp] + NADPH + H+ <=> (3R)-3-Hydroxyoctadecanoyl-[acyl-carrier protein] + NADP+ (R07763, EC 1.1.1.100). Catalysed by 3-oxoacyl-[acyl-carrier protein] reductase: 104805760, 104807673, 104807894, 104827269.
(3R)-3-Hydroxyoctadecanoyl-[acyl-carrier protein] <=> (2E)-Octadecenoyl-[acp]. (3R)-3-Hydroxyoctadecanoyl-[acyl-carrier protein] <=> (2E)-Octadecenoyl-[acp] + H2O (R07764, EC 2.3.1.-, 4.2.1.-). Catalysed by 3-hydroxyacyl-[acyl-carrier-protein] dehydratase: 104799058, 104801700, 104818493, 104824866.
(2E)-Octadecenoyl-[acp] <=> Octadecanoyl-[acyl-carrier protein]. (2E)-Octadecenoyl-[acp] + NADH + H+ <=> Octadecanoyl-[acyl-carrier protein] + NAD+ (R07765, EC 1.3.1.9). Catalysed by enoyl-[acyl-carrier protein] reductase I: 104815336, 104826592.
Octadecanoyl-[acyl-carrier protein] <=> Octadecanoic acid. Octadecanoyl-[acyl-carrier protein] + H2O <=> Acyl-carrier protein + Octadecanoic acid (R08163, EC 3.1.2.14). Catalysed by fatty acyl-ACP thioesterase A: 104804622, 104821653.
Octanoyl-[acp] <=> Octanoic acid. Octanoyl-[acp] + H2O <=> Acyl-carrier protein + Octanoic acid (R08157, EC 3.1.2.21). Catalysed by fatty acyl-ACP thioesterase B: 104809019, 104826529.
Decanoyl-[acp] <=> Decanoic acid. Decanoyl-[acp] + H2O <=> Acyl-carrier protein + Decanoic acid (R08158, EC 3.1.2.21). Catalysed by fatty acyl-ACP thioesterase B: 104809019, 104826529.
Tetradecanoyl-[acp] <=> Tetradecanoic acid. Tetradecanoyl-[acp] + H2O <=> Acyl-carrier protein + Tetradecanoic acid (R08159, EC 3.1.2.14). Catalysed by fatty acyl-ACP thioesterase B: 104809019, 104826529.
Hexadecanoyl-[acp] <=> Hexadecanoic acid. Hexadecanoyl-[acp] + H2O <=> Acyl-carrier protein + Hexadecanoic acid (R01706, EC 3.1.2.14). Catalysed by fatty acyl-ACP thioesterase B: 104809019, 104826529.
Hexadecanoic acid <=> Palmitoyl-CoA. Palmitoyl-CoA + H2O <=> CoA + Hexadecanoic acid (R01274, EC 3.1.2.2, 3.1.2.22). Catalysed by acyl-coenzyme A thioesterase 1/2/4: 104814102; palmitoyl-protein thioesterase: 104798363, 104802493, 104806676, 104817193.
Palmitoyl-CoA + Retinol <=> CoA + Retinyl palmitate (R02367, EC 2.3.1.76). Catalysed by diacylglycerol O-acyltransferase 1: 104814629, 104820018.
Retinol <=> Retinal. Retinol + NAD+ <=> Retinal + NADH + H+ (R02124, EC 1.1.1.1). Catalysed by alcohol dehydrogenase: 104798999, 104806455, 104809295; S-(hydroxymethyl)glutathione dehydrogenase / alcohol dehydrogenase: 104806923, 104826054.
Links beta-Carotene and Zeaxanthin. beta-Carotene + 4 Reduced ferredoxin + 2 H+ + 2 Oxygen <=> Zeaxanthin + 4 Oxidized ferredoxin + 2 H2O (R09747, EC 1.14.15.24). Catalysed by beta-carotene 3-hydroxylase: 104800269, 104811957.
Links Retinol and Retinyl ester. Acyl-CoA + Retinol <=> CoA + Retinyl ester (R02366, EC 2.3.1.76). Catalysed by diacylglycerol O-acyltransferase 1: 104814629, 104820018.
11-cis-Retinol <=> 11-cis-Retinyl palmitate. Palmitoyl-CoA + 11-cis-Retinol <=> CoA + 11-cis-Retinyl palmitate (R08381, EC 2.3.1.76). Catalysed by diacylglycerol O-acyltransferase 1: 104814629, 104820018.
Retinol <=> Retinal. Retinol + NADP+ <=> Retinal + NADPH + H+ (R08379, EC 1.1.1.300, 1.1.1.-). Catalysed by dehydrogenase/reductase SDR family member 4: 104813498.
Hexadecanoic acid <=> 16-Hydroxypalmitate. Hexadecanoic acid + [Reduced NADPH---hemoprotein reductase] + Oxygen <=> 16-Hydroxypalmitate + [Oxidized NADPH---hemoprotein reductase] + H2O (R09451, EC 1.14.14.80, 1.14.-.-). Catalysed by fatty acid omega-hydroxylase: 104801403, 104809382, 104817295, 104825844; long-chain fatty acid omega-monooxygenase: 104822043.
CoA <=> Acyl-carrier protein. CoA + Apo-[acyl-carrier protein] <=> Adenosine 3',5'-bisphosphate + Acyl-carrier protein (R01625, EC 2.7.8.-). Catalysed by 4'-phosphopantetheinyl transferase: 104816589.
Pantetheine 4'-phosphate <=> Dephospho-CoA. Dephospho-CoA + H2O <=> Pantetheine 4'-phosphate + AMP (R03036, EC 3.6.1.9). Catalysed by ectonucleotide pyrophosphatase/phosphodiesterase family member 1/3: 104814614.
Hexadecanoyl-[acp] <=> Hexadecenoyl-[acyl-carrier protein]. Hexadecanoyl-[acp] + 2 Reduced ferredoxin + Oxygen + 2 H+ <=> Hexadecenoyl-[acyl-carrier protein] + 2 Oxidized ferredoxin + 2 H2O (R08161, EC 1.14.19.2). Catalysed by acyl-[acyl-carrier protein] desaturase: 104802328, 104802432, 104802433, 104804087, 104806847, 104827165.
Hexadecenoyl-[acyl-carrier protein] <=> (9Z)-Hexadecenoic acid. Hexadecenoyl-[acyl-carrier protein] + H2O <=> Acyl-carrier protein + (9Z)-Hexadecenoic acid (R08162, EC 3.1.2.14). Catalysed by fatty acyl-ACP thioesterase A: 104804622, 104821653.
Acetyl-CoA <=> Malonyl-CoA. Malonyl-CoA <=> Acetyl-CoA + CO2 (R00233, EC 4.1.1.9). Catalysed by malonyl-CoA decarboxylase: 104812977.
Malonyl-CoA <=> Very-long-chain 3-oxoacyl-CoA. Very-long-chain acyl-CoA + Malonyl-CoA <=> Very-long-chain 3-oxoacyl-CoA + CO2 + CoA (R10825, EC 2.3.1.199). Catalysed by 3-ketoacyl-CoA synthase: 104799370, 104800636, 104801106, 104801354, 104802093, 104804449, 104804872, 104805622, 104807315, 104807316, 104809008, 104809023, 104809901, 104809902, 104813833, 104815765, 104815892, 104818918, 104819609, 104819610, 104819612, 104819613, 104821936, 104822171, 104826340, 104826534, 104827308, 104827329.
Acetoacetyl-CoA <=> (S)-3-Hydroxybutanoyl-CoA. (S)-3-Hydroxybutanoyl-CoA + NADP+ <=> Acetoacetyl-CoA + NADPH + H+ (R01976, EC 1.1.1.157). Catalysed by 3-hydroxybutyryl-CoA dehydrogenase: 104818085.
beta-Sitosterol <=> Stigmasterol. beta-Sitosterol + NADPH + H+ + Oxygen <=> Stigmasterol + NADP+ + 2 H2O (R07489, EC 1.14.19.41). Catalysed by sterol 22-desaturase: 104814293.
Episterol <=> 5,7,24(28)-Ergostatrienol. Episterol + 2 Ferrocytochrome b5 + Oxygen + 2 H+ <=> 5,7,24(28)-Ergostatrienol + 2 Ferricytochrome b5 + 2 H2O (R07505). Catalysed by Delta7-sterol 5-desaturase: 104820939, 104822096, 104827161, 104827162.
24-Methylenecholesterol <=> 24-epi-Campesterol. 24-Methylenecholesterol + NADPH + H+ <=> 24-epi-Campesterol + NADP+ (R11096, EC 1.3.1.-). Catalysed by Delta24-sterol reductase: 104804923, 104815230.
24-epi-Campesterol <=> Brassicasterol. 24-epi-Campesterol + NADPH + H+ + Oxygen <=> Brassicasterol + NADP+ + 2 H2O (R11097, EC 1.14.19.41). Catalysed by sterol 22-desaturase: 104814293.
Carnosine <=> beta-Alanyl-N(pi)-methyl-L-histidine. S-Adenosyl-L-methionine + Carnosine <=> S-Adenosyl-L-homocysteine + beta-Alanyl-N(pi)-methyl-L-histidine (R02144, EC 2.1.1.22). Catalysed by carnosine N-methyltransferase: 104800970, 104826162.
Methylmalonate <=> (R)-Methylmalonyl-CoA. Methylmalonate + CoA + ATP <=> (R)-Methylmalonyl-CoA + AMP + Diphosphate (R03383, EC 6.2.1.-). Catalysed by malonyl-CoA/methylmalonyl-CoA synthetase: 104817978.
Propanoyl-CoA <=> 2-Methylacetoacetyl-CoA. Propanoyl-CoA + Acetyl-CoA <=> CoA + 2-Methylacetoacetyl-CoA (R00927, EC 2.3.1.16). Catalysed by acetyl-CoA acyltransferase 1: 104801047, 104818944, 104826110.
Propanoyl-CoA <=> Enzyme N6-(S-propyldihydrolipoyl)lysine. Propanoyl-CoA + Enzyme N6-(dihydrolipoyl)lysine <=> CoA + Enzyme N6-(S-propyldihydrolipoyl)lysine (R10998, EC 2.3.1.168). Catalysed by 2-oxoisovalerate dehydrogenase E2 component (dihydrolipoyl transacylase): 104818913.
2,5-Dichloro-4-oxohex-2-enedioate <=> 2,5-Dichloro-carboxymethylenebut-2-en-4-olide. 2,5-Dichloro-carboxymethylenebut-2-en-4-olide + H2O <=> 2,5-Dichloro-4-oxohex-2-enedioate (R06835, EC 3.1.1.45). Catalysed by carboxymethylenebutenolidase: 104800998.
L-Glutamate <=> L-Glutamine. L-Glutamine + H2O <=> L-Glutamate + Ammonia (R00256, EC 6.3.5.5). Catalysed by carbamoyl-phosphate synthase large subunit: 104800615, 104826356; carbamoyl-phosphate synthase small subunit: 104820363.
2-Oxoglutaramate <=> 2-Oxoglutarate. 2-Oxoglutaramate + H2O <=> 2-Oxoglutarate + Ammonia (R00269, EC 3.5.1.3). Catalysed by omega-amidase: 104811223, 104811224.
2-Oxoglutarate <=> L-Glutamate. 2 L-Glutamate + NAD+ <=> L-Glutamine + 2-Oxoglutarate + NADH + H+ (R00093, EC 1.4.1.14). Catalysed by glutamate synthase (NADH): 104811925.
L-Glutamate <=> (S)-1-Pyrroline-5-carboxylate. (S)-1-Pyrroline-5-carboxylate + NAD+ + 2 H2O <=> L-Glutamate + NADH + H+ (R00707, EC 1.2.1.88). Catalysed by 1-pyrroline-5-carboxylate dehydrogenase: 104821429.
2-Oxoglutarate <=> L-Glutamate. L-Glutamate + NAD+ + H2O <=> 2-Oxoglutarate + Ammonia + NADH + H+ (R00243, EC 1.4.1.3). Catalysed by glutamate dehydrogenase (NAD(P)+): 104801660, 104802868, 104818299.
Glyoxylate <=> Glycolate. Glycolate + NADP+ <=> Glyoxylate + NADPH + H+ (R00465, EC 1.1.1.79). Catalysed by glyoxylate/hydroxypyruvate reductase: 104800424, 104809432, 104817265, 104827621; glyoxylate/succinic semialdehyde reductase: 104808825.
(4R)-4-Hydroxy-2-oxoglutarate <=> L-erythro-4-Hydroxyglutamate. L-erythro-4-Hydroxyglutamate + 2-Oxoglutarate <=> (4R)-4-Hydroxy-2-oxoglutarate + L-Glutamate (R05052, EC 2.6.1.1). Catalysed by aspartate aminotransferase, chloroplastic: 104804501; aspartate aminotransferase, cytoplasmic: 104799079, 104808487; aspartate aminotransferase, mitochondrial: 104799572, 104800835, 104806627.
L-erythro-4-Hydroxyglutamate <=> L-1-Pyrroline-3-hydroxy-5-carboxylate. L-1-Pyrroline-3-hydroxy-5-carboxylate + NAD+ + 2 H2O <=> L-erythro-4-Hydroxyglutamate + NADH + H+ (R04444, EC 1.2.1.88). Catalysed by 1-pyrroline-5-carboxylate dehydrogenase: 104821429.
L-erythro-4-Hydroxyglutamate <=> L-1-Pyrroline-3-hydroxy-5-carboxylate. L-1-Pyrroline-3-hydroxy-5-carboxylate + NADP+ + 2 H2O <=> L-erythro-4-Hydroxyglutamate + NADPH + H+ (R04445, EC 1.2.1.88). Catalysed by 1-pyrroline-5-carboxylate dehydrogenase: 104821429.
L-erythro-4-Hydroxyglutamate <=> L-4-Hydroxyglutamate semialdehyde. L-erythro-4-Hydroxyglutamate + NADH + H+ <=> L-4-Hydroxyglutamate semialdehyde + NAD+ + H2O (R05051, EC 1.2.1.88). Catalysed by 1-pyrroline-5-carboxylate dehydrogenase: 104821429.
L-Serine + Glyoxylate <=> Glycine + Hydroxypyruvate. L-Serine + Pyruvate <=> Hydroxypyruvate + L-Alanine (R00585, EC 2.6.1.51). Catalysed by alanine-glyoxylate transaminase / serine-glyoxylate transaminase / serine-pyruvate transaminase: 104826484.
Pyridoxine <=> Pyridoxine phosphate. ATP + Pyridoxine <=> ADP + Pyridoxine phosphate (R01909, EC 2.7.1.35). Catalysed by pyridoxine kinase: 104822414.
Pyridoxine <=> Pyridoxine phosphate. Pyridoxine + Orthophosphate <=> Pyridoxine phosphate + H2O (R01911, EC 3.1.3.74). Catalysed by pyridoxal phosphate phosphatase PHOSPHO2: 104798722, 104798723, 104798724, 104798726, 104798742, 104813946, 104814612.
Glycine <=> L-Threonine. L-Threonine <=> Glycine + Acetaldehyde (R00751, EC 4.1.2.48). Catalysed by threonine aldolase: 104799712, 104823762.
Hydrogen cyanide + L-Cysteine <=> 3-Cyano-L-alanine. L-Cysteine + Hydrogen cyanide <=> Hydrogen sulfide + 3-Cyano-L-alanine (R03524, EC 4.4.1.9). Catalysed by L-3-cyanoalanine synthase/ cysteine synthase: 104802038, 104817302.
3-Cyano-L-alanine <=> L-Aspartate. 3-Cyano-L-alanine + 2 H2O <=> L-Aspartate + Ammonia (R00486, EC 3.5.5.4). Catalysed by beta-cyano-L-alanine hydratase/nitrilase: 104810929.
Acetate <=> Acetyl adenylate. ATP + Acetate <=> Diphosphate + Acetyl adenylate (R00316, EC 6.2.1.1). Catalysed by acetyl-CoA synthetase: 104809015, 104809016, 104815254; acetate/butyrate---CoA ligase: 104802600, 104820274, 104820275.
Acetyl adenylate <=> Acetyl-CoA. Acetyl adenylate + CoA <=> AMP + Acetyl-CoA (R00236, EC 6.2.1.1). Catalysed by acetyl-CoA synthetase: 104809015, 104809016, 104815254; acetate/butyrate---CoA ligase: 104802600, 104820274, 104820275.
Acetaldehyde <=> Acetate. Acetaldehyde + NAD+ + H2O <=> Acetate + NADH + H+ (R00710, EC 1.2.1.3). Catalysed by aldehyde dehydrogenase (NAD+): 104806831, 104811164, 104813155, 104818230, 104819135, 104819765, 104822138, 104822963, 104824647; aldehyde dehydrogenase family 7 member A1: 104815620.
(R)-Lactate <=> Methylglyoxal. (R)-Lactate <=> Methylglyoxal + H2O (R09796, EC 4.2.1.130). Catalysed by D-lactate dehydratase: 104802426, 104824175, 104824176.
Pyruvate <=> (R)-Lactate. (R)-Lactate + 2 Ferricytochrome c <=> Pyruvate + 2 Ferrocytochrome c + 2 H+ (R00197, EC 1.1.2.4). Catalysed by D-lactate dehydrogenase (cytochrome): 104799266.
Acetyl phosphate <=> Acetate. Acetyl phosphate + H2O <=> Acetate + Orthophosphate (R00317, EC 3.6.1.7). Catalysed by acylphosphatase: 104823233.
Pyruvate <=> Acetyl-CoA. Pyruvate + CoA + NAD+ <=> Acetyl-CoA + CO2 + NADH + H+ (R00209, EC 1.2.1.104). Catalysed by pyruvate dehydrogenase E1 component subunit alpha: 104801350, 104808849, 104819639, 104822067, 104825902; pyruvate dehydrogenase E1 component subunit beta: 104808262, 104812671, 104814305, 104825031, 104825476; dihydrolipoyl dehydrogenase: 104818858, 104820298, 104820322, 104821792; pyruvate dehydrogenase E2 component (dihydrolipoyllysine-residue acetyltransferase): 104805952, 104810360, 104813373, 104822773, 104823502, 104825703.
Pyruvate <=> (S)-Lactate. (S)-Lactate + NAD+ <=> Pyruvate + NADH + H+ (R00703, EC 1.1.1.27). Catalysed by L-lactate dehydrogenase: 104798465, 104813333.
Pyruvate <=> L-Cysteine. L-Cysteine + H2O <=> Hydrogen sulfide + Pyruvate + Ammonia (R00782, EC 4.4.1.13, 4.4.1.28). Catalysed by cysteine-S-conjugate beta-lyase: 104824410; L-cysteine desulfhydrase: 104802117, 104802771, 104818753.
L-Cystine <=> Thiocysteine. L-Cystine + H2O <=> Pyruvate + Ammonia + Thiocysteine (R02408, EC 4.4.1.13, 4.4.1.35). Catalysed by cysteine-S-conjugate beta-lyase: 104824410; L-cystine beta-lyase: 104803905.
L-Cysteate <=> 3-Sulfopyruvate. L-Cysteate + 2-Oxoglutarate <=> 3-Sulfopyruvate + L-Glutamate (R02433, EC 2.6.1.1). Catalysed by aspartate aminotransferase, chloroplastic: 104804501; aspartate aminotransferase, cytoplasmic: 104799079, 104808487; aspartate aminotransferase, mitochondrial: 104799572, 104800835, 104806627.
Pyruvate <=> Mercaptopyruvate. Mercaptopyruvate + Thioredoxin <=> Hydrogen sulfide + Pyruvate + Thioredoxin disulfide (R03105, EC 2.8.1.2). Catalysed by thiosulfate/3-mercaptopyruvate sulfurtransferase: 104812362, 104813608.
D-Cysteine <=> Pyruvate. D-Cysteine + H2O <=> Hydrogen sulfide + Ammonia + Pyruvate (R01874, EC 4.4.1.15). Catalysed by D-cysteine desulfhydrase: 104809825, 104820332, 104825678.
3-Sulfinylpyruvate <=> 3-Sulfino-L-alanine. 3-Sulfino-L-alanine + 2-Oxoglutarate <=> 3-Sulfinylpyruvate + L-Glutamate (R02619, EC 2.6.1.1). Catalysed by aspartate aminotransferase, chloroplastic: 104804501; aspartate aminotransferase, cytoplasmic: 104799079, 104808487; aspartate aminotransferase, mitochondrial: 104799572, 104800835, 104806627.
L-Cysteine + [Enzyme]-cysteine <=> [Enzyme]-S-sulfanylcysteine. [Enzyme]-cysteine + L-Cysteine <=> [Enzyme]-S-sulfanylcysteine + L-Alanine (R07460, EC 2.8.1.7). Catalysed by cysteine desulfurase: 104798404, 104817643.
3-Sulfino-L-alanine <=> Hypotaurine. 3-Sulfino-L-alanine <=> Hypotaurine + CO2 (R02466, EC 4.1.1.15). Catalysed by glutamate decarboxylase: 104805108, 104821824, 104823826, 104827229.
Taurine <=> L-Cysteate. L-Cysteate <=> Taurine + CO2 (R01682, EC 4.1.1.15). Catalysed by glutamate decarboxylase: 104805108, 104821824, 104823826, 104827229.
Hypotaurine <=> Taurine. Hypotaurine + NADPH + H+ + Oxygen <=> Taurine + NADP+ + H2O (R12959, EC 1.8.1.-). Catalysed by dimethylaniline monooxygenase (N-oxide forming) / hypotaurine monooxygenase: 104809046.
Mercaptopyruvate <=> L-Cysteine. L-Cysteine + 2-Oxoglutarate <=> Mercaptopyruvate + Glutamate (R00896, EC 2.6.1.1). Catalysed by aspartate aminotransferase, chloroplastic: 104804501; aspartate aminotransferase, cytoplasmic: 104799079, 104808487; aspartate aminotransferase, mitochondrial: 104799572, 104800835, 104806627.
Phosphoenolpyruvate <=> Pyruvate. Nucleoside triphosphate + Pyruvate <=> NDP + Phosphoenolpyruvate (R02320, EC 2.7.1.40). Catalysed by pyruvate kinase: 104798471, 104800354, 104808583, 104811715, 104813475, 104814428, 104816451, 104818158, 104818402, 104820738, 104822803, 104823473, 104825124, 104827491.
Oxaloacetate <=> L-Aspartate. L-Aspartate + H2O + Oxygen <=> Oxaloacetate + Ammonia + Hydrogen peroxide (R00357, EC 1.4.3.16). Catalysed by L-aspartate oxidase: 104821074.
Glyoxylate <=> Glycolate. Glycolate + NAD+ <=> Glyoxylate + NADH + H+ (R00717, EC 1.1.1.29). Catalysed by glycerate dehydrogenase: 104807808, 104824763.
2-Oxoglutarate <=> Succinyl-CoA. 2-Oxoglutarate + CoA + NAD+ <=> Succinyl-CoA + CO2 + NADH + H+ (R08549, EC 1.2.1.105). Catalysed by 2-oxoglutarate dehydrogenase E1 component: 104798368, 104807485; dihydrolipoyl dehydrogenase: 104818858, 104820298, 104820322, 104821792; 2-oxoglutarate dehydrogenase E2 component (dihydrolipoamide succinyltransferase): 104811617, 104813428, 104818702.
trans,trans-Farnesyl diphosphate <=> Squalene. 2 trans,trans-Farnesyl diphosphate + NADPH + H+ <=> Squalene + 2 Diphosphate + NADP+ (R06223, EC 2.5.1.21). Catalysed by farnesyl-diphosphate farnesyltransferase: 104804345, 104819625.
trans,trans-Farnesyl diphosphate <=> Nerolidol. trans,trans-Farnesyl diphosphate + H2O <=> Nerolidol + Diphosphate (R08374, EC 4.2.3.48). Catalysed by (3S,6E)-nerolidol synthase: 104809526.
trans,trans-Farnesyl diphosphate <=> beta-Caryophyllene. trans,trans-Farnesyl diphosphate <=> beta-Caryophyllene + Diphosphate (R08541, EC 4.2.3.57). Catalysed by alpha-humulene/beta-caryophyllene synthase: 104818160, 104818164, 104818498.
Lanosterol <=> 4,4-Dimethyl-5alpha-cholesta-8,14,24-trien-3beta-ol. Lanosterol + 6 Reduced ferredoxin + 6 H+ + 3 Oxygen <=> 4,4-Dimethyl-5alpha-cholesta-8,14,24-trien-3beta-ol + Formate + 6 Oxidized ferredoxin + 4 H2O (R12323, EC 1.14.15.36). Catalysed by sterol 14alpha-demethylase: 104807262.
Zymosterol <=> 5alpha-Cholesta-7,24-dien-3beta-ol (R04804, EC 5.3.3.5). Catalysed by cholestenol Delta-isomerase: 104807222.
Desmosterol <=> Cholesterol. Cholesterol + NADP+ <=> Desmosterol + H+ + NADPH (R01457, EC 1.3.1.72). Catalysed by Delta24-sterol reductase: 104804923, 104815230.
7-Dehydrodesmosterol <=> 7-Dehydrocholesterol. 7-Dehydrodesmosterol + NADPH + H+ <=> 7-Dehydrocholesterol + NADP+ (R07507, EC 1.3.1.72). Catalysed by Delta24-sterol reductase: 104804923, 104815230.
Lathosterol <=> 5alpha-Cholesta-7,24-dien-3beta-ol. Lathosterol + NADP+ <=> 5alpha-Cholesta-7,24-dien-3beta-ol + NADPH + H+ (R05703, EC 1.3.1.72). Catalysed by Delta24-sterol reductase: 104804923, 104815230.
2-Methylpropanoyl-CoA <=> 2-Methylprop-2-enoyl-CoA. 2-Methylpropanoyl-CoA + Acceptor <=> 2-Methylprop-2-enoyl-CoA + Reduced acceptor (R02661, EC 1.3.8.7). Catalysed by acyl-CoA dehydrogenase: 104802695.
2-Methylprop-2-enoyl-CoA <=> (S)-3-Hydroxyisobutyryl-CoA. 2-Methylprop-2-enoyl-CoA + H2O <=> (S)-3-Hydroxyisobutyryl-CoA (R04224, EC 4.2.1.17). Catalysed by enoyl-CoA hydratase: 104821796.
(S)-3-Hydroxyisobutyryl-CoA <=> (S)-3-Hydroxyisobutyrate. (S)-3-Hydroxyisobutyryl-CoA + H2O <=> CoA + (S)-3-Hydroxyisobutyrate (R05064, EC 3.1.2.4). Catalysed by 3-hydroxyisobutyryl-CoA hydrolase: 104800450, 104800451, 104802480, 104803614, 104804075, 104808747, 104826239, 104826312.
(S)-3-Hydroxyisobutyrate <=> (S)-Methylmalonate semialdehyde. (S)-3-Hydroxyisobutyrate + NAD+ <=> (S)-Methylmalonate semialdehyde + NADH + H+ (R05066, EC 1.1.1.31). Catalysed by 3-hydroxyisobutyrate dehydrogenase: 104804005, 104814573, 104822173; 3-hydroxyisobutyrate/3-hydroxypropionate dehydrogenase: 104806251.
(S)-Methylmalonate semialdehyde <=> Propanoyl-CoA. (S)-Methylmalonate semialdehyde + CoA + NAD+ <=> Propanoyl-CoA + CO2 + NADH + H+ (R00935, EC 1.2.1.27). Catalysed by malonate-semialdehyde dehydrogenase (acetylating) / methylmalonate-semialdehyde dehydrogenase: 104807185, 104807187.
(S)-Methylmalonate semialdehyde <=> Methylmalonate. (S)-Methylmalonate semialdehyde + NAD+ + H2O <=> Methylmalonate + NADH + H+ (R03869, EC 1.2.1.3). Catalysed by aldehyde dehydrogenase (NAD+): 104806831, 104811164, 104813155, 104818230, 104819135, 104819765, 104822138, 104822963, 104824647; aldehyde dehydrogenase family 7 member A1: 104815620.
2-Methylpropanoyl-CoA <=> [Dihydrolipoyllysine-residue (2-methylpropanoyl)transferase] S-(2-methylpropanoyl)dihydrolipoyllysine. 2-Methylpropanoyl-CoA + Enzyme N6-(dihydrolipoyl)lysine <=> CoA + [Dihydrolipoyllysine-residue (2-methylpropanoyl)transferase] S-(2-methylpropanoyl)dihydrolipoyllysine (R02662, EC 2.3.1.168). Catalysed by 2-oxoisovalerate dehydrogenase E2 component (dihydrolipoyl transacylase): 104818913.
(9Z,12Z,15Z)-Octadecatrienoic acid <=> Phosphatidylcholine. Phosphatidylcholine + H2O <=> 1-Acyl-sn-glycero-3-phosphocholine + (9Z,12Z,15Z)-Octadecatrienoic acid (R07859, EC 3.1.1.4). Catalysed by secretory phospholipase A2: 104808905, 104815321; TAG lipase / steryl ester hydrolase / phospholipase A2 / LPA acyltransferase: 104803282, 104823215.
Phosphatidylcholine <=> Phosphatidate. Phosphatidylcholine + H2O <=> Phosphatidate + Choline (R01310, EC 3.1.4.4). Catalysed by phospholipase D1/2: 104799852, 104801467, 104804282, 104806362, 104807516, 104814211, 104815021, 104815649, 104818028, 104818736, 104821784; phospholipase D3/4: 104799020.
(9Z,12Z,15Z)-Octadecatrienoic acid <=> Phosphatidylcholine. Phosphatidylcholine + H2O <=> 2-Acyl-sn-glycero-3-phosphocholine + (9Z,12Z,15Z)-Octadecatrienoic acid (R07860, EC 3.1.1.32). Catalysed by phospholipase A1: 104803081, 104817189, 104827682; phospholipase A1: 104811523, 104820844.
Phenylpyruvate <=> 2-Hydroxyphenylacetate. Phenylpyruvate + Oxygen <=> 2-Hydroxyphenylacetate + CO2 (R01372, EC 1.13.11.27). Catalysed by 4-hydroxyphenylpyruvate dioxygenase: 104815838.
Phenylpyruvate <=> 2-Hydroxy-3-phenylpropenoate (R01378, EC 5.3.2.1). Catalysed by phenylpyruvate tautomerase: 104806117, 104817772.

This pathway is Metabolic pathways - Tarenaya hassleriana (spider flower).
KEGG pathway thj01100
